pentose phosphate pathway (partial) in Eubacterium ventriosum ATCC 27560
Subsystem of Generated by homology with MetaCyc database (JunGeng/Microbiota-D3), a genome-scale metabolic model of Eubacterium ventriosum ATCC 27560. It holds 3 reactions and 3 genes.

1. ribulose-phosphate 3-epimerase;ribulose phosphate 3-epimerase;pentose-5-phosphate 3-epimerase (RIBULP3EPIM-RXN), EC 5.1.3.1
   D-ribulose 5-phosphate <-> D-xylulose 5-phosphate  (system)
   Genes: rpe

2. transketolase;D-fructose 6-phosphate:D-glyceraldehyde-3-phosphate glycolaldehydetransferase (2TRANSKETO-RXN), EC 2.2.1.1
   D-erythrose 4-phosphate + D-xylulose 5-phosphate <-> beta-D-fructofuranose 6-phosphate + D-glyceraldehyde 3-phosphate  (system)
   Genes: NQ558_RS05450 or NQ558_RS12665

3. transketolase;sedoheptulose-7-phosphate:D-glyceraldehyde-3-phosphate glycoaldehyde transferase (1TRANSKETO-RXN), EC 2.2.1.1
   Sedoheptulose7-phosphate + D-glyceraldehyde 3-phosphate <-> ribose-5-phosphate + D-xylulose 5-phosphate  (system)
   Genes: NQ558_RS05450 or NQ558_RS12665

Genes: NQ558_RS05450, NQ558_RS12665, rpe